One subsystem of reduced_model_S3 (LewisLabUCSD/iCHO3K), a genome-scale metabolic model of an organism or community that the file does not name: 32 reactions and 30 genes.

1. 5-dehydro-D-gluconate reductase, EC 1.1.1, 1.1.1.69
   NADP+ + d-gluconate <=> H+ + NADPH + 5-dehydro-d-gluconate  (cytosol)

2. GapFill-R01738
   NAD+ + d-gluconate <=> H+ + NADH + 5-dehydro-d-gluconate  (cytosol)
   Genes: Akr1b1 or Akr1b8

3. arabinose reductase, EC 1.1.1.2, 1.1.1.21
   H+ + NADPH + l-arabinose => NADP+ + l arabinitol c5h12o5  (cytosol)
   Genes: Akr1b8 or Akr1b1 or LOC100757262 or LOC100758120

4. L-arabinitol 4-dehydrogenase, EC 1.1.1.12
   NAD+ + l arabinitol c5h12o5 <=> H+ + NADH + l-xylulose  (cytosol)

5. xylulose reductase, EC 1.1.1.10
   H+ + NADPH + l-xylulose <=> NADP+ + xylitol c5h12o5  (cytosol)
   Genes: Dcxr

6. Xylitol:NADP+ Oxidoreductase
   H+ + NADPH + aldehydo-d-xylose <=> NADP+ + xylitol c5h12o5  (cytosol)
   Genes: Akr1b1 or Akr1b8 or LOC100757262 or LOC100758120

7. xylitol dehydrogenase (D-xyulose-forming)
   NAD+ + xylitol c5h12o5 <=> H+ + NADH + d-xylulose  (cytosol)

8. Gluconokinase
   atp c10h12n5o13p3 [cytosol] + d-gluconate [cytosol] <=> H+ [cytosol] + adp c10h12n5o10p2 [cytosol] + 6-phospho-d-gluconate [endoplasmic reticulum]
   Genes: Idnk or LOC103158792

9. phosphogluconate dehydrogenase, endoplasmic reticulum, EC 1.1.1.351, 1.1.1.44
   6-phospho-d-gluconate + NADP+ => co2 + NADPH + d-ribulose 5-phosphate(2-)  (endoplasmic reticulum)
   Genes: Pgd

10. D-Ribose-5-phosphate ketol-isomerase Pentose phosphate pathway EC:5.3.1.6
   alpha-d-ribose 5-phosphate <=> d-ribulose 5-phosphate(2-)  (endoplasmic reticulum)
   Genes: LOC100763768 or Rpia or LOC100774704

11. glucose-6-phosphate dehydrogenase, endoplasmic reticulum
   d-glucose 6-phosphate + NAD+ <=> H+ + 6-phospho-d-glucono-1,5-lactone + NADH  (endoplasmic reticulum)
   Genes: H6pd or G6pd

12. glucose 6-phosphate dehydrogenase, endoplasmic reticulum
   d-glucose 6-phosphate + NADP+ <=> H+ + 6-phospho-d-glucono-1,5-lactone + NADPH  (endoplasmic reticulum)
   Genes: H6pd or G6pd

13. 6-phosphogluconolactonase, endoplasmic reticulum, EC 3.1.1.31
   h2o + 6-phospho-d-glucono-1,5-lactone => H+ + 6-phospho-d-gluconate  (endoplasmic reticulum)
   Genes: H6pd

14. Glucose 6-Phosphate Dehydrogenase, EC 1.1.1.363, 1.1.1.49
   3 NADP+ + 3 d-glucose 6-phosphate => 3 H+ + 3 NADPH + 3 6-phospho-d-glucono-1,5-lactone  (cytosol)
   Genes: G6pd

15. 6-phosphogluconolactonase, EC 3.1.1.31
   h2o + 6-phospho-d-glucono-1,5-lactone => H+ + 6-phospho-d-gluconate  (cytosol)
   Genes: Pgls

16. GAUGE-R10221
   NAD+ + 6-phospho-d-gluconate <=> NADH + co2 + d-ribulose 5-phosphate(2-)  (cytosol)
   Genes: Pgd

17. ribulose 5-phosphate 3-epimerase, EC 5.1.3.1
   d-ribulose 5-phosphate(2-) <=> d-xylulose 5-phosphate(2-)  (cytosol)
   Genes: Rpe

18. transketolase, EC 2.2.1.1
   alpha-d-ribose 5-phosphate + d-xylulose 5-phosphate(2-) <=> glyceraldehyde 3-phosphate + sedoheptulose 7-phosphate  (cytosol)
   Genes: Tktl1 or Tkt or Tktl2

19. transaldolase, EC 2.2.1.2
   glyceraldehyde 3-phosphate + sedoheptulose 7-phosphate <=> d-fructose 6-phosphate + d-erythrose 4-phosphate  (cytosol)
   Genes: Taldo1 or LOC100773203

20. transketolase, EC 2.2.1.1
   d-xylulose 5-phosphate(2-) + d-erythrose 4-phosphate <=> d-fructose 6-phosphate + glyceraldehyde 3-phosphate  (cytosol)
   Genes: Tktl1 or Tkt or Tktl2

21. ribose-5-phosphate isomerase, EC 5.3.1.6
   alpha-d-ribose 5-phosphate <=> d-ribulose 5-phosphate(2-)  (cytosol)
   Genes: LOC100763768 or Rpia or LOC100774704

22. phosphogluconate dehydrogenase, EC 1.1.1.351, 1.1.1.44
   NADP+ + 6-phospho-d-gluconate => co2 + NADPH + d-ribulose 5-phosphate(2-)  (cytosol)
   Genes: Pgd

23. L-gulonate 3-dehydrogenase, EC 1.1.1.45
   NAD+ + l-gulonate <=> H+ + NADH + 3-dehydro-l-gulonate  (cytosol)
   Genes: Cryl1

24. dehydro-L-gulonate decarboxylase, EC 4.1.1.34
   H+ + 3-dehydro-l-gulonate => co2 + l-xylulose  (cytosol)

25. phosphopentomutase, EC 5.4.2, 5.4.2.2, 5.4.2.7
   alpha-d-ribose 1-phosphate <=> alpha-d-ribose 5-phosphate  (cytosol)
   Genes: Pgm1 or Pgm2

26. phosphoribosylpyrophosphate synthetase, EC 2.7.6.1
   atp c10h12n5o13p3 + alpha-d-ribose 5-phosphate <=> amp c10h12n5o7p + H+ + 5-phospho-alpha-d-ribose 1-diphosphate  (cytosol)
   Genes: Prps2 or LOC100759137 or Prps1 or LOC100762070

27. 2-Deoxy-D-ribose 1-phosphate 1,5-phosphomutase Pentose phosphate pathway EC:5.4.2.7
   2-deoxy-d-ribose 1-phosphate <=> 2-deoxy-d-ribose 5-phosphate  (cytosol)
   Genes: Pgm2

28. deoxyribose-phosphate aldolase, EC 4.1.2.4
   2-deoxy-d-ribose 5-phosphate => acetaldehyde + glyceraldehyde 3-phosphate  (cytosol)
   Genes: Dera

29. Ribitol:NAD+ 2-oxidoreductase Pentose and glucuronate interconversions EC:1.1.1.56, EC 1.1.1.21
   H+ + NADH + d-ribose <=> NAD+ + ribitol  (cytosol)

30. GapFill-R01895
   NAD+ + ribitol <=> H+ + NADH + d-ribulose  (cytosol)
   Genes: Sord

31. D-ribulokinase
   atp c10h12n5o13p3 + d-ribulose => H+ + adp c10h12n5o10p2 + d-ribulose 5-phosphate(2-)  (cytosol)
   Genes: Fggy

32. Gluconokinase
   atp c10h12n5o13p3 + d-gluconate => H+ + adp c10h12n5o10p2 + 6-phospho-d-gluconate  (cytosol)
   Genes: Idnk or LOC103158792

Genes: Akr1b8, Akr1b1, LOC100757262, LOC100758120, Idnk, LOC103158792, Dera, H6pd, G6pd, Sord, Pgd, Cryl1, Pgls, Pgm1, Pgm2, Prps2, LOC100759137, Prps1, LOC100762070, LOC100763768, Rpia, LOC100774704, Fggy, Rpe, Taldo1, LOC100773203, Tktl1, Tkt, Tktl2, Dcxr

Subsystem: PENTOSE PHOSPHATE PATHWAY